Methionine Metabolism in Methanosarcina acetivorans C2A
Subsystem of M_acetivorans_iMB745 (ankueken/SCC), a genome-scale metabolic model of Methanosarcina acetivorans C2A. It holds 9 reactions and 10 genes.
The model file names no subsystems; reactions are grouped by the subsystem or pathway that their identifiers have in BiGG, VMH, KEGG or MetaCyc, so a group may be only a fragment of its pathway.

1. Homoserine O trans acetylase, EC 2.3.1.31
   accoa + hom-L <=> achms + coa  (cytoplasm)
   Genes: metX [MA2714]

2. O acetylhomoserine  thiol  lyase, EC 2.5.1.49
   achms + h2s => ac + h + hcys-L  (cytoplasm)
   Genes: MA_RS14210 [MA2715]

3. Methionine synthase, EC 2.1.1.13
   5mthf + hcys-L => met-L + thf  (cytoplasm)
   Genes: MA_RS00270 [MA0053] or MA_RS00275 [MA0054] or MA_RS18535 [MA3549]

4. Methionine adenosyltransferase, EC 2.5.1.6
   atp + h2o + met-L => amet + pi + ppi  (cytoplasm)
   Genes: MA_RS01165 [MA0216] or MA_RS05000 [MA0962]

5. Diphthine synthase, EC 2.1.1.98
   amet + caphis => ahcys + cmaphis + h  (cytoplasm)
   Genes: dph5 [MA1370]

6. Methionine g lyase, EC 4.4.1.11
   h2o + met-L => 2obut + ch4s + nh4  (cytoplasm)
   Genes: MA_RS13170 [MA2532]

7. 5 methyltetrahydropteroyltriglutamate homocysteine S methyltransferase, EC 2.1.1.14
   hcys-L + mhpglu => hpglu + met-L  (cytoplasm)
   Genes: MA_RS00270 [MA0053] or MA_RS00275 [MA0054] or MA_RS18535 [MA3549]

8. O-succinylhomoserine lyase (H2S), EC 2.5.1.-, 2.5.1.48
   h2s + suchms <=> h + hcys-L + succ  (cytoplasm)
   Genes: MA_RS14210 [MA2715]

9. L-methionine-R-sulfoxide reductase, EC 1.8.4.14
   metsox-R-L + trdrd => h2o + trdox  (cytoplasm)
   Genes: msrA [MA1431]